UMP biosynthesis I in an organism or community that the file does not name
Subsystem of Cecum.out.p_ctg.gfa.seq.fa.len.circular.fa.152 (ParkinsonLab/ChickenGIT_modeling), a genome-scale metabolic model of an organism or community that the file does not name. It holds 8 reactions and 6 genes.

- H2O + 2 ATP + L-Glutamine + H2CO3 → 2 H+ + 2 ADP + Phosphate + Carbamoylphosphate + L-Glutamate in the cytosol. hydrogen-carbonate:L-glutamine amido-ligase (ADP-forming, carbamate-phosphorylating) (EC 6.3.5.5, 2.7.2.9), encoded by Cecum_out_p_ctg_gfa_seq_fa_len_circular__419617_420648 and Cecum_out_p_ctg_gfa_seq_fa_len_circular__420671_423850. KEGG R00575; MetaNetX MNXR96485.
- Carbamoylphosphate + L-Aspartate ⇌ H+ + Phosphate + N-Carbamoyl-L-aspartate in the cytosol. Carbamoyl-phosphate:L-aspartate carbamoyltransferase (EC 2.1.3.2), encoded by Cecum_out_p_ctg_gfa_seq_fa_len_circular__688171_687257. KEGG R01397; MetaNetX MNXR96080.
- H2O + S-Dihydroorotate ⇌ H+ + N-Carbamoyl-L-aspartate in the cytosol. (S)-Dihydroorotate amidohydrolase (EC 3.5.2.3), encoded by Cecum_out_p_ctg_gfa_seq_fa_len_circular__687245_686007. KEGG R01993; MetaNetX MNXR97428.
- 2 ATP + NH3 + H2CO3 → 2 H+ + 2 ADP + Phosphate + Carbamoylphosphate in the cytosol. rxn07456 (EC 6.3.5.5, 2.7.2.9), encoded by Cecum_out_p_ctg_gfa_seq_fa_len_circular__419617_420648 and Cecum_out_p_ctg_gfa_seq_fa_len_circular__420671_423850. KEGG R07641; MetaNetX MNXR96486.
- S-Dihydroorotate + Ubiquinone-8 → Orotate + Ubiquinol-8 in the cytosol. (S)-dihydroorotate:quinone oxidoreductase (EC 1.3.98.1, 1.3.3.1), no gene assigned.
- PRPP + Orotate → H+ + PPi + Orotidylic acid in the cytosol. Orotidine-5'-phosphate:diphosphate phospho-alpha-D-ribosyl-transferase (EC 2.4.2.10), encoded by Cecum_out_p_ctg_gfa_seq_fa_len_circular__681704_681060. KEGG R01870; MetaNetX MNXR102231.
- H+ + Orotidylic acid → CO2 + UMP in the cytosol. orotidine-5'-phosphate carboxy-lyase (UMP-forming) (EC 4.1.1.23), encoded by Cecum_out_p_ctg_gfa_seq_fa_len_circular__685956_685081. KEGG R00965; MetaNetX MNXR102190.
- PRPP + 5-FU → PPi + 5-Fluorouridine monophosphate in the cytosol. 5-fluorouridine monophosphate:diphosphate phospho-alpha-D-ribosyl-transferase (EC 2.4.2.10), encoded by Cecum_out_p_ctg_gfa_seq_fa_len_circular__681704_681060. KEGG R08231; MetaNetX MNXR95071.